One subsystem of 66370.0 (lanl/friendlyNets), a genome-scale metabolic model of Streptomyces flaveus: 17 reactions and 29 genes.
The model file names no subsystems; reactions are grouped by the subsystem or pathway that their identifiers have in BiGG, VMH, KEGG or MetaCyc, so a group may be only a fragment of its pathway.

- D-Ribose + ATP => ADP + H+ + ribose-5-phosphate in the cytosol. ATP:D-ribose 5-phosphotransferase (EC 2.7.1.15), encoded by GGK47093.1.
- ribose-5-phosphate <=> D-Ribulose5-phosphate in the cytosol. D-ribose-5-phosphate aldose-ketose-isomerase (EC 5.3.1.6), encoded by GGK45884.1.
- D-Ribulose5-phosphate <=> D-Xylulose5-phosphate in the cytosol. D-Ribulose-5-phosphate 3-epimerase (EC 5.1.3.1), encoded by GGK99154.1.
- Phosphate + D-Xylulose5-phosphate => H2O + Glyceraldehyde3-phosphate + Acetylphosphate in the cytosol. D-Xylulose 5-phosphate D-glyceraldehyde-3-phosphate-lyase (adding phosphate; acetyl-phosphate-forming) (EC 4.1.2.22, 4.1.2.9), encoded by GGK80033.1 or GGK96014.1.
- 2-Keto-3-deoxy-6-phosphogluconate <=> Pyruvate + Glyceraldehyde3-phosphate in the cytosol. 2-dehydro-3-deoxy-D-gluconate-6-phosphate D-glyceraldehyde-3-phosphate-lyase (EC 4.1.2.-, 4.1.2.14), encoded by GGK54811.1 or GGL04030.1.
- Sedoheptulose7-phosphate + Glyceraldehyde3-phosphate <=> D-fructose-6-phosphate + D-Erythrose4-phosphate in the cytosol. sedoheptulose-7-phosphate:D-glyceraldehyde-3-phosphate glyceronetransferase (EC 2.2.1.2), encoded by GGL16670.1 or GGK76891.1 or GGK58699.1.
- deoxyribose-5-phosphate <=> Acetaldehyde + Glyceraldehyde3-phosphate in the cytosol. 2-deoxy-D-ribose-5-phosphate acetaldehyde-lyase (D-glyceraldehyde-3-phosphate-forming) (EC 4.1.2.4), encoded by GGK66647.1.
- Glyceraldehyde3-phosphate + Sedoheptulose7-phosphate <=> ribose-5-phosphate + D-Xylulose5-phosphate in the cytosol. Sedoheptulose-7-phosphate:D-glyceraldehyde-3-phosphate glycolaldehyde transferase (EC 2.2.1.1), encoded by GGK75143.1 or GGL13319.1 or GGL13311.1.
- ATP + ribose-5-phosphate <=> AMP + H+ + PRPP in the cytosol. ATP:D-ribose-5-phosphate diphosphotransferase (EC 2.7.6.1), encoded by GGK68898.1.
- ATP + Glycerate => ADP + H+ + 2-Phospho-D-glycerate in the cytosol. ATP:(R)-glycerate 2-phosphotransferase (EC 2.7.1.-, 2.7.1.165, 2.7.1.31), encoded by GGK58852.1.
- 6-phospho-D-glucono-1-5-lactone + H2O => H+ + 6-Phospho-D-gluconate in the cytosol. 6-Phospho-D-glucono-1,5-lactone lactonohydrolase (EC 3.1.1.31), encoded by GGK58678.1.
- NADP + 6-Phospho-D-gluconate => NADPH + CO2 + D-Ribulose5-phosphate in the cytosol. 6-Phospho-D-gluconate:NADP+ 2-oxidoreductase (decarboxylating) (EC 1.1.1.351, 1.1.1.44), encoded by GGK64632.1 or GGK80622.1 or GGK88344.1 or GGL02760.1.
- ADP + H+ + deoxyribose-5-phosphate <=> ATP + Thyminose in the cytosol. Deoxyribokinase (EC 2.7.1.15), encoded by GGK47093.1.
- Gluconolactone + H2O => H+ + GLCN in the cytosol. D-Glucono-1,5-lactone lactonohydrolase (EC 3.1.1.17), encoded by GGL07858.1 or GGK63227.1 or GGK77977.1.
- GLCN => 2-keto-3-deoxygluconate + H2O in the cytosol. D-gluconate hydro-lyase (2-dehydro-3-deoxy-D-gluconate-forming) (EC 4.2.1.140, 4.2.1.39), encoded by GGK78201.1.
- ATP + 2-keto-3-deoxygluconate => ADP + H+ + 2-Keto-3-deoxy-6-phosphogluconate in the cytosol. ATP:2-dehydro-3-deoxy-D-gluconate 6-phosphotransferase (EC 2.7.1.178, 2.7.1.45), encoded by GGL04033.1 or GGL07330.1.
- ATP + GLCN => ADP + H+ + 6-Phospho-D-gluconate in the cytosol. ATP:D-Gluconate 6-phosphotransferase (EC 2.7.1.12), encoded by GGK82591.1 or GGK80617.1.

Subsystem: Pentose phosphate pathway